A KEGG organism pathway
Organism: Sinorhizobium sp. RAC02 (Prokaryotes > Bacteria > Alphaproteobacteria > Sinorhizobium)
Derived from the reference map by orthology, which does not show that the pathway is active here.

Interactions and regulation (reference wiring, genes placed by orthology)
- Orthophosphate is linked to phoR (relation type not given).
- phoR activates phoB by phosphorylation.
- phoB induces expression of BSY16_5145 [ALP].
- Potassium cation is linked to BSY16_376 [envZ] (relation type not given).
- BSY16_376 [envZ] activates BSY16_377 [ompR] by phosphorylation.
- Potassium cation activates BSY16_3631 [kdpD]/BSY16_5109 [kdpD].
- BSY16_3631 [kdpD]/BSY16_5109 [kdpD] activates BSY16_5110 [kdpE] by phosphorylation.
- BSY16_5110 [kdpE] induces expression of kdpA, kdpB and kdpC.
- BSY16_3386 [tctE] activates BSY16_3388 [tctD] by phosphorylation.
- BSY16_3388 [tctD] induces expression of BSY16_5576 [tctA] group (BSY16_5576 [tctA], BSY16_3392 [tctA], BSY16_4399 [tctA], BSY16_4613 [tctA]), BSY16_5577 [tctB] group (BSY16_5577 [tctB], BSY16_3391 [tctB], BSY16_4400 [tctB], BSY16_4612 [tctB]) and BSY16_5578 [tctC]/BSY16_3390 [tctC]/BSY16_4401 [tctC].
- glnD activates BSY16_1221 [glnB].
- BSY16_1221 [glnB] activates BSY16_1070 [glnL].
- BSY16_1070 [glnL] activates ntrC by phosphorylation.
- ntrC induces expression of glnA group (glnA, BSY16_3254 [glnA], BSY16_4882 [glnA], BSY16_4980 [glnA], BSY16_4380 [glnA], BSY16_5948 [glnA], BSY16_2463 [glnA], BSY16_577 [glnA], BSY16_1824 [glnA]).
- Nitrogen is linked to BSY16_1070 [glnL] and BSY16_1072 [ntrY] (relation type not given).
- BSY16_1072 [ntrY] activates BSY16_1073 [ntrX] by phosphorylation.
- Succinate/(S)-Malate/L-Aspartate is linked to dctB/BSY16_4499 [dctB]/BSY16_4403 [dctB] (relation type not given).
- dctB/BSY16_4499 [dctB]/BSY16_4403 [dctB] activates dctD/BSY16_4402 [dctD] by phosphorylation.
- dctD/BSY16_4402 [dctD] induces expression of dctA/BSY16_5909 [dctA].
- BSY16_3129 [chvG] activates BSY16_3128 [chvI] by phosphorylation.
- The complex of BSY16_2330 [cheA]/BSY16_2532 [cheA] + BSY16_3341 [mcp] group (BSY16_3341 [mcp], BSY16_5819 [mcp], BSY16_5130 [mcp], BSY16_3553 [mcp], BSY16_3777 [mcp], BSY16_3840 [mcp], BSY16_5455 [mcp], BSY16_5462 [mcp], BSY16_3954 [mcp], BSY16_1889 [mcp], BSY16_2108 [mcp], BSY16_2332 [mcp], BSY16_2333 [mcp], BSY16_2460 [mcp], BSY16_3041 [mcp], BSY16_87 [mcp], BSY16_582 [mcp], BSY16_647 [mcp], BSY16_688 [mcp], BSY16_1394 [mcp], BSY16_1947 [mcp], BSY16_2229 [mcp], BSY16_2113 [mcp], BSY16_2535 [mcp], BSY16_2737 [mcp], BSY16_2759 [mcp]) + BSY16_3552 [cheW] group (BSY16_3552 [cheW], BSY16_2331 [cheW], BSY16_2334 [cheW], BSY16_648 [cheW], BSY16_2531 [cheW]) activates BSY16_3965 [cheY] group (BSY16_3965 [cheY], BSY16_2329 [cheY], BSY16_2528 [cheY], BSY16_2533 [cheY]) and BSY16_2336 [cheB]/BSY16_2529 [cheB] by phosphorylation.
- BSY16_2336 [cheB]/BSY16_2529 [cheB] inhibits BSY16_3341 [mcp] group by demethylation.
- BSY16_2335 [cheR]/BSY16_2530 [cheR] activates BSY16_3341 [mcp] group by methylation.
- BSY16_1891 [divJ] activates BSY16_1521 [pleD] and divK by phosphorylation.
- divK activates BSY16_1844 [pleC]/BSY16_848 [pleC].
- divK indirectly inhibits BSY16_925 [cckA].
- BSY16_925 [cckA] activates BSY16_3964 [chpT] by phosphorylation.
- BSY16_3964 [chpT] inhibits BSY16_3857 [cpdR]/BSY16_4200 [cpdR]/BSY16_3496 [cpdR] by phosphorylation.
- BSY16_3964 [chpT] activates ctrA by phosphorylation.
- BSY16_1844 [pleC]/BSY16_848 [pleC] activates BSY16_1521 [pleD] by phosphorylation.
- BSY16_1521 [pleD] is linked to 3',5'-Cyclic diGMP (relation type not given).
- BSY16_3103 [regB] activates BSY16_3104 [regA] by phosphorylation.
- BSY16_3104 [regA] induces expression of BSY16_294 [CYC]/BSY16_2604 [CYC], petA, BSY16_344 [CYTB], BSY16_345 [CYC1], ccoN, ccoO, BSY16_809 [ccoQ], ccoP, BSY16_2645 [cydA] and cydB.

Genes
- phoR (BSY16_2709): phosphate regulon sensor kinase PhoR [K07636; EC 2.7.13.3]
- phoB (BSY16_2703): phosphate regulon transcriptional regulatory protein PhoB [K07657]
- BSY16_5145: alkaline phosphatase family protein [K01077; EC 3.1.3.1]
- BSY16_3396: phoD-like phosphatase family protein [K01113; EC 3.1.3.1]
- pstS (BSY16_5138): phosphate ABC transporter, phosphate-binding protein PstS [K02040]
- BSY16_2708: PBP superfamily domain protein [K02040]
- BSY16_376: HAMP domain protein [K07638; EC 2.7.13.3]
- BSY16_377: hypothetical protein [K07659]
- BSY16_4024: peptidase Do family protein [K04771; EC 3.4.21.107]
- BSY16_1849: peptidase Do family protein [K04771; EC 3.4.21.107]
- BSY16_706: peptidase Do family protein [K04771; EC 3.4.21.107]
- BSY16_4711: efflux transporter, RND family, MFP subunit [K07798]
- BSY16_4712: heavy metal efflux pump, CzcA family protein [K07787]
- BSY16_3947: hypothetical protein [K02406]
- BSY16_203: hypothetical protein [K02406]
- BSY16_2496: hypothetical protein [K02406]
- BSY16_2501: hypothetical protein [K02406]
- BSY16_2502: hypothetical protein [K02406]
- motA (BSY16_2517): flagellar motor stator protein MotA [K02556]
- BSY16_3631: universal stress family protein [K07646; EC 2.7.13.3]
- BSY16_5109: universal stress family protein [K07646; EC 2.7.13.3]
- BSY16_5110: hypothetical protein [K07667]
- kdpA (BSY16_5105): K+-transporting ATPase, A subunit [K01546]
- kdpB (BSY16_5107): K+-transporting ATPase, B subunit [K01547; EC 7.2.2.6]
- kdpC (BSY16_5108): K+-transporting ATPase, C subunit [K01548]
- BSY16_3386: his Kinase A domain protein [K07649; EC 2.7.13.3]
- BSY16_3388: hypothetical protein [K07774]
- BSY16_5576: tripartite tricarboxylate transporter TctA family protein [K07793]
- BSY16_3392: tripartite tricarboxylate transporter TctA family protein [K07793]
- BSY16_4399: tripartite tricarboxylate transporter TctA family protein [K07793]
- BSY16_4613: tripartite tricarboxylate transporter TctA family protein [K07793]
- BSY16_5577: tripartite tricarboxylate transporter TctB family protein [K07794]
- BSY16_3391: tripartite tricarboxylate transporter TctB family protein [K07794]
- BSY16_4400: tripartite tricarboxylate transporter TctB family protein [K07794]
- BSY16_4612: tripartite tricarboxylate transporter TctB family protein [K07794]
- BSY16_5578: tripartite tricarboxylate transporter receptor family protein [K07795]
- BSY16_3390: tripartite tricarboxylate transporter receptor family protein [K07795]
- BSY16_4401: tripartite tricarboxylate transporter receptor family protein [K07795]
- BSY16_1600: cytochrome oxidase assembly family protein [K02259; EC 1.17.99.9]
- dnaA (BSY16_2808): chromosomal replication initiator protein DnaA [K02313]
- BSY16_4060: hypothetical protein [K14205; EC 2.3.2.3]
- BSY16_3129: HAMP domain protein [K14980; EC 2.7.13.3]
- BSY16_3128: hypothetical protein [K14981]
- BSY16_3205: hpcH/HpaI aldolase/citrate lyase family protein [K01644; EC 4.1.3.34]
- BSY16_6077: hpcH/HpaI aldolase/citrate lyase family protein [K01644; EC 4.1.3.34]
- BSY16_3852: histidine kinase family protein [K08082; EC 2.7.13.3]
- BSY16_4212: bacterial regulatory s, luxR family protein [K07684]
- BSY16_3284: bacterial regulatory s, luxR family protein [K07782]
- BSY16_465: fatty acid desaturase family protein [K10255; EC 1.14.19.23, 1.14.19.45]
- BSY16_3461: flp/Fap pilin component family protein [K02651]
- BSY16_3007: flp/Fap pilin component family protein [K02651]
- cpaB (BSY16_3009): Flp pilus assembly protein CpaB [K02279]
- BSY16_3010: bacterial type II and III secretion system family protein [K02280]
- BSY16_3012: AAA domain protein [K02282]
- BSY16_3013: ABC transporter family protein [K02283; EC 7.4.2.8]
- BSY16_3014: type II secretion system (T2SS), F family protein [K12510]
- BSY16_3015: type II secretion system (T2SS), F family protein [K12511]
- BSY16_887: tad-like Flp pilus-assembly family protein [K27080]
- glnD (BSY16_2781): protein-P-II uridylyltransferase [K00990; EC 2.7.7.59]
- BSY16_1221: nitrogen regulatory P-II family protein [K04751]
- BSY16_1070: PAS fold family protein [K07708; EC 2.7.13.3]
- ntrC (BSY16_1071): nitrogen regulation protein NR [K07712]
- BSY16_3254: glutamine synthetase, catalytic domain protein [K01915; EC 6.3.1.2]
- BSY16_4882: glutamine synthetase, catalytic domain protein [K01915; EC 6.3.1.2]
- BSY16_4980: glutamine synthetase, catalytic domain protein [K01915; EC 6.3.1.2]
- BSY16_4380: glutamine synthetase, beta-Grasp domain protein [K01915; EC 6.3.1.2]
- BSY16_5948: glutamine synthetase, catalytic domain protein [K01915; EC 6.3.1.2]
- BSY16_2463: glutamine synthetase, beta-Grasp domain protein [K01915; EC 6.3.1.2]
- BSY16_577: glutamine synthetase, catalytic domain protein [K01915; EC 6.3.1.2]
- glnA (BSY16_1220): glutamine synthetase, type I [K01915; EC 6.3.1.2]
- BSY16_1824: glutamine synthetase, catalytic domain protein [K01915; EC 6.3.1.2]
- BSY16_1072: sensory box protein [K13598; EC 2.7.13.3]
- BSY16_1073: bacterial regulatory, Fis family protein [K13599]
- BSY16_5678: acetyl-CoA C-acyltransferase family protein [K00626; EC 2.3.1.9]
- phbA (BSY16_3379): acetyl-CoA acetyltransferase [K00626; EC 2.3.1.9]
- BSY16_2088: acetyl-CoA C-acyltransferase family protein [K00626; EC 2.3.1.9]
- BSY16_2680: acetyl-CoA C-acyltransferase family protein [K00626; EC 2.3.1.9]
- dctB (BSY16_4360): C4-dicarboxylate transport sensor protein dctB [K10125; EC 2.7.13.3]
- BSY16_4499: his Kinase A domain protein [K10125; EC 2.7.13.3]
- BSY16_4403: his Kinase A domain protein [K10125; EC 2.7.13.3]
- dctD (BSY16_4361): C4-dicarboxylate transport transcriptional regulatory protein dctD [K10126]
- BSY16_4402: AAA domain family protein [K10126]
- dctD (BSY16_4498): C4-dicarboxylate transport transcriptional regulatory protein dctD [K10126]
- dctA (BSY16_4359): C4-dicarboxylate transport protein [K11103]
- BSY16_5909: dicarboxylate symporter family protein [K11103]
- rpoN (BSY16_2796): RNA polymerase sigma-54 factor [K03092]
- BSY16_2335: cheR methyltransferase, SAM binding domain protein [K00575; EC 2.1.1.80]
- BSY16_2530: cheR methyltransferase, SAM binding domain protein [K00575; EC 2.1.1.80]
- BSY16_3341: methyl-accepting chemotaxis (MCP) signaling domain protein [K03406]
- BSY16_5819: methyl-accepting chemotaxis (MCP) signaling domain protein [K03406]
- BSY16_5130: methyl-accepting chemotaxis (MCP) signaling domain protein [K03406]
- BSY16_3553: sensory box protein [K03406]
- BSY16_3777: methyl-accepting chemotaxis (MCP) signaling domain protein [K03406]
- BSY16_3840: methyl-accepting chemotaxis (MCP) signaling domain protein [K03406]
- BSY16_5455: methyl-accepting chemotaxis (MCP) signaling domain protein [K03406]
- BSY16_5462: methyl-accepting chemotaxis (MCP) signaling domain protein [K03406]
- BSY16_3954: methyl-accepting chemotaxis (MCP) signaling domain protein [K03406]
- BSY16_1889: methyl-accepting chemotaxis (MCP) signaling domain protein [K03406]
- BSY16_2108: methyl-accepting chemotaxis (MCP) signaling domain protein [K03406]
- BSY16_2332: methyl-accepting chemotaxis (MCP) signaling domain protein [K03406]
- BSY16_2333: hypothetical protein [K03406]
- BSY16_2460: methyl-accepting chemotaxis (MCP) signaling domain protein [K03406]
- BSY16_3041: methyl-accepting chemotaxis (MCP) signaling domain protein [K03406]
- BSY16_87: methyl-accepting chemotaxis (MCP) signaling domain protein [K03406]
- BSY16_582: methyl-accepting chemotaxis (MCP) signaling domain protein [K03406]
- BSY16_647: methyl-accepting chemotaxis (MCP) signaling domain protein [K03406]
- BSY16_688: sensory box protein [K03406]
- BSY16_1394: methyl-accepting chemotaxis (MCP) signaling domain protein [K03406]
- BSY16_1947: methyl-accepting chemotaxis (MCP) signaling domain protein [K03406]
- BSY16_2229: methyl-accepting chemotaxis (MCP) signaling domain protein [K03406]
- BSY16_2113: methyl-accepting chemotaxis (MCP) signaling domain protein [K03406]
- BSY16_2535: methyl-accepting chemotaxis (MCP) signaling domain protein [K03406]
- BSY16_2737: methyl-accepting chemotaxis (MCP) signaling domain protein [K03406]
- BSY16_2759: methyl-accepting chemotaxis (MCP) signaling domain protein [K03406]
- BSY16_3552: cheW-like domain protein [K03408]
- BSY16_2331: cheW-like domain protein [K03408]
- BSY16_2334: cheW-like domain protein [K03408]
- BSY16_648: cheW-like domain protein [K03408]
- BSY16_2531: cheW-like domain protein [K03408]
- BSY16_2330: cheW-like domain protein [K03407; EC 2.7.13.3]
- BSY16_2532: cheW-like domain protein [K03407; EC 2.7.13.3]
- BSY16_3965: response regulator [K03413]
- BSY16_2329: response regulator [K03413]
- BSY16_2528: response regulator [K03413]
- BSY16_2533: response regulator [K03413]
- BSY16_2336: cheB methylesterase family protein [K03412; EC 3.1.1.61, 3.5.1.44]
- BSY16_2529: cheB methylesterase family protein [K03412; EC 3.1.1.61, 3.5.1.44]
- BSY16_1844: sensory box protein [K07716; EC 2.7.13.3]
- BSY16_848: his Kinase A domain protein [K07716; EC 2.7.13.3]
- BSY16_1521: diguanylate cyclase domain protein [K02488; EC 2.7.7.65]
- BSY16_1891: his Kinase A domain protein [K11357; EC 2.7.13.3]
- divK (BSY16_1522): response regulator [K11443]
- BSY16_925: sensory box protein [K13587; EC 2.7.13.3]
- BSY16_3964: hypothetical protein [K13588]
- ctrA (BSY16_3966): response regulator [K13584]
- BSY16_3857: response regulator [K13589]
- BSY16_4200: response regulator [K13589]
- BSY16_3496: response regulator [K13589]
- BSY16_4567: TRAP transporter, DctM subunit [K11690]
- BSY16_4494: bacterial regulatory s, luxR family protein [K13041]
- BSY16_499: bacterial regulatory s, luxR family protein [K14987]
- BSY16_2726: winged helix-turn-helix DNA-binding family protein [K10914]
- BSY16_4739: crp-like helix-turn-helix domain protein [K10914]
- glsA (BSY16_1375): glutaminase A [K01425; EC 3.5.1.2]
- BSY16_3103: his Kinase A domain protein [K15011; EC 2.7.13.3]
- BSY16_3104: response regulator [K15012]
- petA (BSY16_343): ubiquinol-cytochrome c reductase, iron-sulfur subunit [K00411; EC 7.1.1.8]
- BSY16_344: hypothetical protein [K00412]
- BSY16_345: cytochrome C1 family protein [K00413]
- BSY16_294: cytochrome c family protein [K08738]
- BSY16_2604: cytochrome c family protein [K08738]
- ccoN (BSY16_807): cytochrome c oxidase, cbb3-type, subunit I [K00404; EC 7.1.1.9]
- ccoO (BSY16_808): cytochrome c oxidase, cbb3-type, subunit II [K00405]
- BSY16_809: cbb3-type cytochrome oxidase component FixQ family protein [K00407]
- ccoP (BSY16_810): cytochrome c oxidase, cbb3-type, subunit III [K00406]
- BSY16_2645: bacterial Cytochrome Ubiquinol Oxidase family protein [K00425; EC 7.1.1.7]
- cydB (BSY16_2644): cytochrome d ubiquinol oxidase, subunit II [K00426; EC 7.1.1.7]
- bepC (BSY16_1002): outer membrane efflux protein BepC [K12340]
- BSY16_91: polysaccharide biosynthesis/export family protein [K01991]
- BSY16_1606: polysaccharide biosynthesis/export family protein [K01991]
- BSY16_1605: chain length determinant family protein [K16692; EC 2.7.10.3]
- BSY16_2378: cellulase family protein [K01179; EC 3.2.1.4]
- BSY16_3070: cellulase family protein [K01179; EC 3.2.1.4]
- BSY16_583: cellulase family protein [K01179; EC 3.2.1.4]
- BSY16_4268: fecR family protein [K07165]

Name of this pathway: Two-component system - Sinorhizobium sp. RAC02
KEGG pathway six02020
Class: Environmental Information Processing > Signal transduction
